Nicotinate and nicotinamide metabolism in Campylobacter fetus subsp. testudinum
Subsystem of 1507806.50 (emmamglass/Bacterial_Pathogens_GENRE_Database), a genome-scale metabolic model of Campylobacter fetus subsp. testudinum. It holds 13 reactions and 13 genes.
The model file names no subsystems; reactions are grouped by the subsystem or pathway that their identifiers have in BiGG, VMH, KEGG or MetaCyc, so a group may be only a fragment of its pathway.
The model names genes by KEGG entries, such as camp:CFT03427_1173. These are probably homologs, not this organism's own genes.

reaction | equation | compartment | EC | gene rule | PMID
Rxnbwi-19.X | ATP + NAD <-> NADP + ADP + H+ | cytosol | 2.7.1.23 | camp:CFT03427_1173 | -
Quinolinate Synthase | Iminoaspartate + Glycerone-phosphate -> Quinolinate + 2 H2O + Phosphate + H+ | cytosol | 2.5.1.72 | saga:M5M_19155 or cfp:CR44_03795 | -
NAD diphosphatase | H2O + NAD -> AMP + 2 H+ + Nicotinamide ribonucleotide | cytosol | 3.6.1.22, 3.6.1.9 | nah:F5544_28270 | -
Atp:Nicotinamide-Nucleotide Adenylyltransferase, Nucleus | ATP + Nicotinamide ribonucleotide <-> NAD + PPi | cytosol | 2.7.7.1, 2.7.7.18 | camp:CFT03427_1394 or chyo:CHH_0329 | -
Nicotinamide ribonucleotide phosphohydrolase | H2O + Nicotinamide ribonucleotide <-> N-Ribosylnicotinamide + Phosphate | cytosol | 3.1.3.5 | cfp:CR44_01670 or camp:CFT03427_1697 or mdv:C5Q96_06450 | -
N-Ribosylnicotinamide:orthophosphate ribosyltransferase | Phosphate + N-Ribosylnicotinamide <-> H+ + Nicotinamide + Ribose 1-phosphate | cytosol | 2.4.2.1 | - | -
Nicotinamide-D-Ribonucleotide:Diphosphate Phospho-Alpha-D-Ribosyltransferase | PRPP + Nicotinamide -> PPi + Nicotinamide ribonucleotide | cytosol | 2.4.2.12 | camp:CFT03427_0021 | -
Nicotinamide-D-ribonucleotide amidohydrolase | H2O + Nicotinamide ribonucleotide <-> NH3 + Nicotinate ribonucleotide | cytosol | 3.5.1.42 | cfp:CR44_03105 | -
Atp:Nicotinamide-Nucleotide Adenylyltransferase, Nucleus | Nicotinate ribonucleotide + ATP -> Deamido-NAD + PPi | cytosol | 2.7.7.1, 2.7.7.18 | camp:CFT03427_1394 or chyo:CHH_0329 | -
Nad(+) Synthetase | ATP + NH3 + Deamido-NAD -> NAD + PPi + AMP + 2 H+ | cytosol | 6.3.1.5, 6.3.5.1 | camp:CFT03427_1057 | -
Deamino-NAD+ nucleotidohydrolase | H2O + Deamido-NAD <-> AMP + 2 H+ + Nicotinate ribonucleotide | cytosol | 3.6.1.22, 3.6.1.9 | nah:F5544_28270 | -
Nicotinate D-ribonucleotide phosphohydrolase | H2O + Nicotinate ribonucleotide -> Nicotinate D-ribonucleoside + Phosphate | cytosol | 3.1.3.5 | cfp:CR44_01670 or camp:CFT03427_1697 or mdv:C5Q96_06450 | -
Nicotinate Phosphoribosyltransferase | PPi + Nicotinate ribonucleotide <-> Niacin + PRPP | cytosol | 2.4.2.11 | aaxa:NCTC10138_01451 | -